A KEGG organism pathway
Organism: Burkholderia sp. PAMC 26561 (Prokaryotes > Bacteria > Betaproteobacteria > Burkholderia)
Derived from the reference map by orthology, which does not show that the pathway is active here.

Reaction sequence 1:
Step 1: Uracil <=> 5,6-Dihydrouracil. 5,6-Dihydrouracil + NAD+ <=> Uracil + NADH + H+ (R00977, EC 1.3.1.1). Catalysed by dihydropyrimidine dehydrogenase (NAD+) subunit PreT: AXG89_21850; dihydropyrimidine dehydrogenase (NAD+) subunit PreA: AXG89_21855.
Step 2: 5,6-Dihydrouracil <=> 3-Ureidopropionate. 5,6-Dihydrouracil + H2O <=> 3-Ureidopropionate (R02269, EC 3.5.2.2). Catalysed by dihydropyrimidinase: AXG89_21865, AXG89_40205.
Step 3: 3-Ureidopropionate => beta-Alanine. 3-Ureidopropionate + H2O <=> beta-Alanine + CO2 + Ammonia (R00905, EC 3.5.1.6). Catalysed by beta-ureidopropionase / N-carbamoyl-L-amino-acid hydrolase: AXG89_07545, AXG89_16550, AXG89_21845, AXG89_35475.
Step 4: New starting compound: Thymine <=> (R)-5,6-Dihydrothymine. (R)-5,6-Dihydrothymine + NAD+ <=> Thymine + NADH + H+ (R11026, EC 1.3.1.1). Catalysed by dihydropyrimidine dehydrogenase (NAD+) subunit PreT: AXG89_21850; dihydropyrimidine dehydrogenase (NAD+) subunit PreA: AXG89_21855.
Step 5: (R)-5,6-Dihydrothymine <=> (R)-3-Ureidoisobutyrate. (R)-5,6-Dihydrothymine + H2O <=> (R)-3-Ureidoisobutyrate (R03055, EC 3.5.2.2). Catalysed by dihydropyrimidinase: AXG89_21865, AXG89_40205.
Step 6: (R)-3-Ureidoisobutyrate => (R)-3-Amino-2-methylpropanoate. (R)-3-Ureidoisobutyrate + H2O <=> (R)-3-Amino-2-methylpropanoate + CO2 + Ammonia (R04666, EC 3.5.1.6). Catalysed by beta-ureidopropionase / N-carbamoyl-L-amino-acid hydrolase: AXG89_07545, AXG89_16550, AXG89_21845, AXG89_35475.

Reaction sequence 2:
Step 1: UDP => dUDP. dUDP + Thioredoxin disulfide + H2O <=> Thioredoxin + UDP (R02018, EC 1.17.4.1). Catalysed by ribonucleoside-diphosphate reductase alpha chain: AXG89_03265, AXG89_17395; ribonucleoside-diphosphate reductase beta chain: AXG89_03250.
Step 2: dUDP <=> dUTP. ATP + dUDP <=> ADP + dUTP (R02331, EC 2.7.4.6). Catalysed by nucleoside-diphosphate kinase: AXG89_14255.
Step 3: dUTP => dUMP. dUTP + H2O <=> dUMP + Diphosphate (R02100, EC 3.6.1.23). Catalysed by dUTP diphosphatase: AXG89_09315.
Step 4: dUMP => dTMP. dUMP + 5,10-Methylenetetrahydrofolate <=> Dihydrofolate + dTMP (R02101, EC 2.1.1.45). Catalysed by thymidylate synthase: AXG89_01300.
Step 5: dTMP => dTDP. ATP + dTMP <=> ADP + dTDP (R02094, EC 2.7.4.9). Catalysed by dTMP kinase: tmk (AXG89_13210).
Step 6: dTDP <=> dTTP. ATP + dTDP <=> ADP + dTTP (R02093, EC 2.7.4.6). Catalysed by nucleoside-diphosphate kinase: AXG89_14255.

Reaction sequence 3:
Step 1: UMP <=> UDP. ATP + UMP <=> ADP + UDP (R00158, EC 2.7.4.22). Catalysed by uridylate kinase: AXG89_11965.
Step 2: UDP <=> UTP. ATP + UDP <=> ADP + UTP (R00156, EC 2.7.4.6). Catalysed by nucleoside-diphosphate kinase: AXG89_14255.
Step 3: UTP => CTP. ATP + UTP + Ammonia <=> ADP + Orthophosphate + CTP (R00571, EC 6.3.4.2). Catalysed by CTP synthase: pyrG (AXG89_11450). Alternatively: ATP + UTP + L-Glutamine + H2O <=> ADP + Orthophosphate + CTP + L-Glutamate (R00573, EC 6.3.4.2). Catalysed by CTP synthase: pyrG.
Step 4: CTP <=> CDP. ATP + CDP <=> ADP + CTP (R00570, EC 2.7.4.6). Catalysed by nucleoside-diphosphate kinase: AXG89_14255.

Reaction sequence 4:
Step 1: ADP => dADP. dADP + Thioredoxin disulfide + H2O <=> Thioredoxin + ADP (R02017, EC 1.17.4.1). Catalysed by ribonucleoside-diphosphate reductase alpha chain: AXG89_03265, AXG89_17395; ribonucleoside-diphosphate reductase beta chain: AXG89_03250.
Step 2: dADP => dATP. ATP + dADP <=> ADP + dATP (R01137, EC 2.7.4.6). Catalysed by nucleoside-diphosphate kinase: AXG89_14255.
Step 3: New starting compound: GDP => dGDP. dGDP + Thioredoxin disulfide + H2O <=> GDP + Thioredoxin (R02019, EC 1.17.4.1). Catalysed by ribonucleoside-diphosphate reductase alpha chain: AXG89_03265, AXG89_17395; ribonucleoside-diphosphate reductase beta chain: AXG89_03250.
Step 4: dGDP => dGTP. ATP + dGDP <=> ADP + dGTP (R01857, EC 2.7.4.6). Catalysed by nucleoside-diphosphate kinase: AXG89_14255.
Step 5: New starting compound: CDP => dCDP. dCDP + Thioredoxin disulfide + H2O <=> Thioredoxin + CDP (R02024, EC 1.17.4.1). Catalysed by ribonucleoside-diphosphate reductase alpha chain: AXG89_03265, AXG89_17395; ribonucleoside-diphosphate reductase beta chain: AXG89_03250.
Step 6: dCDP <=> dCTP. ATP + dCDP <=> ADP + dCTP (R02326, EC 2.7.4.6). Catalysed by nucleoside-diphosphate kinase: AXG89_14255.
Step 7: New starting compound: UDP => dUDP. Reaction R02018 (AXG89_03265, AXG89_17395, AXG89_03250), as in step 1 of reaction sequence 2.
Step 8: dUDP <=> dUTP. Reaction R02331 (AXG89_14255), as in step 2 of reaction sequence 2.

Reaction sequence 5:
Step 1: L-Glutamine => Carbamoyl phosphate. 2 ATP + L-Glutamine + HCO3- + H2O <=> 2 ADP + Orthophosphate + L-Glutamate + Carbamoyl phosphate (R00575, EC 6.3.5.5). Catalysed by carbamoyl-phosphate synthase large subunit: carB (AXG89_00840); carbamoyl-phosphate synthase small subunit: AXG89_00845.
Step 2: Carbamoyl phosphate => N-Carbamoyl-L-aspartate. Carbamoyl phosphate + L-Aspartate <=> Orthophosphate + N-Carbamoyl-L-aspartate (R01397, EC 2.1.3.2). Catalysed by aspartate carbamoyltransferase catalytic subunit: pyrB (AXG89_02485), AXG89_21960.
Step 3: N-Carbamoyl-L-aspartate <=> (S)-Dihydroorotate. (S)-Dihydroorotate + H2O <=> N-Carbamoyl-L-aspartate (R01993, EC 3.5.2.3). Catalysed by dihydroorotase: AXG89_02480, AXG89_08025.
Step 4: (S)-Dihydroorotate <=> Orotate. (S)-Dihydroorotate + Quinone <=> Orotate + Hydroquinone (R01868, EC 1.3.5.2). Catalysed by dihydroorotate dehydrogenase: AXG89_14460.
Step 5: Orotate + 5-Phospho-alpha-D-ribose 1-diphosphate <=> Orotidine 5'-phosphate. Orotidine 5'-phosphate + Diphosphate <=> Orotate + 5-Phospho-alpha-D-ribose 1-diphosphate (R01870, EC 2.4.2.10). Catalysed by orotate phosphoribosyltransferase: AXG89_04570, AXG89_16780.
Step 6: Orotidine 5'-phosphate => UMP. Orotidine 5'-phosphate <=> UMP + CO2 (R00965, EC 4.1.1.23). Catalysed by orotidine-5'-phosphate decarboxylase: pyrF (AXG89_03105).

Further reactions:
  3-Oxopropanoate => 3-Hydroxypropanoate. 3-Hydroxypropanoate + NADP+ <=> 3-Oxopropanoate + NADPH + H+ (R09289, EC 1.1.1.-). Catalysed by 3-hydroxy acid dehydrogenase / malonic semialdehyde reductase: AXG89_03000.
  Uracil => UMP. UMP + Diphosphate <=> Uracil + 5-Phospho-alpha-D-ribose 1-diphosphate (R00966, EC 2.4.2.9). Catalysed by uracil phosphoribosyltransferase: AXG89_11000; pyrimidine operon attenuation protein / uracil phosphoribosyltransferase: AXG89_02490.
  UMP => Uridine. UMP + H2O <=> Uridine + Orthophosphate (R00963, EC 3.1.3.5). Catalysed by 5'-nucleotidase: AXG89_07850; 5'/3'-nucleotidase: AXG89_14290, AXG89_14740.
  Uridine <=> Uracil. Uridine + Orthophosphate <=> Uracil + alpha-D-Ribose 1-phosphate (R01876, EC 2.4.2.2). Catalysed by purine/pyrimidine-nucleoside phosphorylase: AXG89_35325.
  dUMP => dUDP. ATP + dUMP <=> ADP + dUDP (R02098, EC 2.7.4.9). Catalysed by dTMP kinase: tmk.
  dUMP => Deoxyuridine. dUMP + H2O <=> Deoxyuridine + Orthophosphate (R02102, EC 3.1.3.5). Catalysed by 5'-nucleotidase: AXG89_07850; 5'/3'-nucleotidase: AXG89_14290, AXG89_14740.
  Deoxyuridine <=> Uracil. Deoxyuridine + Orthophosphate <=> Uracil + 2-Deoxy-D-ribose 1-phosphate (R02484, EC 2.4.2.4). Catalysed by thymidine phosphorylase: AXG89_16655.
  dTMP => Thymidine. dTMP + H2O <=> Thymidine + Orthophosphate (R01569, EC 3.1.3.5). Catalysed by 5'-nucleotidase: AXG89_07850; 5'/3'-nucleotidase: AXG89_14290, AXG89_14740.
  Thymidine <=> Thymine + 2-Deoxy-D-ribose 1-phosphate. Thymidine + Orthophosphate <=> Thymine + 2-Deoxy-D-ribose 1-phosphate (R01570, EC 2.4.2.2, 2.4.2.4). Catalysed by thymidine phosphorylase: AXG89_16655; purine/pyrimidine-nucleoside phosphorylase: AXG89_35325.
  dTTP => dTMP. dTTP + H2O <=> dTMP + Diphosphate (R11323, EC 3.6.1.-). Catalysed by nucleoside triphosphate pyrophosphatase: AXG89_10965.
  UTP => UMP. UTP + H2O <=> UMP + Diphosphate (R00662, EC 3.6.1.-). Catalysed by nucleoside triphosphate pyrophosphatase: AXG89_10965; UTP pyrophosphatase: AXG89_03350.
  CTP => CMP. CTP + H2O <=> CMP + Diphosphate (R00515, EC 3.6.1.-). Catalysed by nucleoside triphosphate pyrophosphatase: AXG89_10965.
  Cytosine => Uracil. Cytosine + H2O <=> Uracil + Ammonia (R00974, EC 3.5.4.1). Catalysed by cytosine/creatinine deaminase: AXG89_11275.
  Cytosine <=> Cytidine. Cytidine + Orthophosphate <=> Cytosine + alpha-D-Ribose 1-phosphate (R02296, EC 2.4.2.2). Catalysed by purine/pyrimidine-nucleoside phosphorylase: AXG89_35325.
  CMP => Cytidine. CMP + H2O <=> Cytidine + Orthophosphate (R00511, EC 3.1.3.5). Catalysed by 5'-nucleotidase: AXG89_07850; 5'/3'-nucleotidase: AXG89_14290, AXG89_14740.
  CMP <=> CDP. ATP + CMP <=> ADP + CDP (R00512, EC 2.7.4.25). Catalysed by CMP/dCMP kinase: AXG89_01485.
  dCMP => Deoxycytidine. dCMP + H2O <=> Deoxycytidine + Orthophosphate (R01664, EC 3.1.3.5). Catalysed by 5'-nucleotidase: AXG89_07850; 5'/3'-nucleotidase: AXG89_14290, AXG89_14740.
  dCMP <=> dCDP. ATP + dCMP <=> ADP + dCDP (R01665, EC 2.7.4.25). Catalysed by CMP/dCMP kinase: AXG89_01485.
  2'-Deoxy-5-hydroxymethylcytidine-5'-diphosphate => 2'-Deoxy-5-hydroxymethylcytidine-5'-triphosphate. 2'-Deoxy-5-hydroxymethylcytidine-5'-diphosphate + ATP <=> 2'-Deoxy-5-hydroxymethylcytidine-5'-triphosphate + ADP (R00139, EC 2.7.4.6). Catalysed by nucleoside-diphosphate kinase: AXG89_14255.
  Deoxycytidine => Deoxyuridine. Deoxycytidine + H2O <=> Deoxyuridine + Ammonia (R02485, EC 3.5.4.5). Catalysed by cytidine deaminase: AXG89_21485.
  dCTP => dUTP. dCTP + H2O <=> dUTP + Ammonia (R02325, EC 3.5.4.13). Catalysed by dCTP deaminase: dcd (AXG89_09785).
  Cytidine => Uridine. Cytidine + H2O <=> Uridine + Ammonia (R01878, EC 3.5.4.5). Catalysed by cytidine deaminase: AXG89_21485.
  5-Methylcytosine => Thymine. 5-Methylcytosine + H2O <=> Thymine + Ammonia (R01411, EC 3.5.4.1). Catalysed by cytosine/creatinine deaminase: AXG89_11275.
  3'-UMP => Uridine. 3'-UMP + H2O <=> Uridine + Orthophosphate (R01877, EC 3.1.3.6). Catalysed by 5'/3'-nucleotidase: AXG89_14290, AXG89_14740.
  3'-CMP => Cytidine. 3'-CMP + H2O <=> Cytidine + Orthophosphate (R02370, EC 3.1.3.6). Catalysed by 5'/3'-nucleotidase: AXG89_14290, AXG89_14740.

Compounds on the reference map, across all species:
UDP; DNA; RNA; CMP; CTP; L-Glutamine; UTP; Urea; beta-Alanine; UMP; Uracil; CDP; 5-Phospho-alpha-D-ribose 1-diphosphate; Carbamoyl phosphate; Thymine; Thymidine; 3-Oxopropanoate; dCMP; Orotate; Uridine; (S)-Dihydroorotate; dTDP; dTMP; dUMP; Cytosine; Malonate; 5,6-Dihydrouracil; N-Carbamoyl-L-aspartate; dCTP; dTTP; dUTP; Cytidine; Deoxyuridine; 2-Deoxy-D-ribose 1-phosphate; dCDP; Barbiturate; Deoxycytidine; 3',5'-Cyclic CMP; 3-Hydroxypropanoate; Orotidine 5'-phosphate; Pseudouridine 5'-phosphate; (R)-3-Amino-2-methylpropanoate; dUDP; 3'-UMP; Carbamate; Pseudouridine; Methylmalonate; 2',3'-Cyclic CMP; 2',3'-Cyclic UMP; 5-Methylcytosine; 3-Ureidopropionate; 5-Hydroxymethyldeoxycytidylate; 5-Methylbarbiturate; 3'-CMP; P1,P4-Bis(5'-uridyl) tetraphosphate; 2'-Deoxy-5-hydroxymethylcytidine-5'-diphosphate; 2'-Deoxy-5-hydroxymethylcytidine-5'-triphosphate; 3-Oxo-3-ureidopropanoate; (Z)-3-Ureidoacrylate peracid; (Z)-3-Peroxyaminoacrylate; Aminoacrylate; Ureidoacrylate; 3-Oxo-3-ureidoisobutyrate; (R)-5,6-Dihydrothymine; (R)-3-Ureidoisobutyrate; 3',5'-Cyclic UMP

The pathway described above: Pyrimidine metabolism - Burkholderia sp. PAMC 26561
KEGG pathway bum00240
Class: Metabolism > Nucleotide metabolism

Modules complete in this genome:
  Pyrimidine degradation, uracil => beta-alanine, thymine => 3-aminoisobutanoate (M00046)
  Pyrimidine ribonucleotide biosynthesis, UMP => UDP/UTP,CDP/CTP (M00052)
  Deoxyribonucleotide biosynthesis, ADP/GDP/CDP/UDP => dATP/dGTP/dCTP/dUTP (M00053)
  Pyrimidine deoxyribonucleotide biosynthesis, UDP => dTTP (M00938)

Related pathways:
  Pentose phosphate pathway; Arginine biosynthesis; Alanine, aspartate and glutamate metabolism; Valine, leucine and isoleucine degradation; beta-Alanine metabolism
